One subsystem of Bacteroides_12 (cgj-tang/MAMBO_MCMC_run), a genome-scale metabolic model of an organism or community that the file does not name: 6 reactions and 10 genes.
The model file names no subsystems; reactions are grouped by the subsystem or pathway that their identifiers have in BiGG, VMH, KEGG or MetaCyc, so a group may be only a fragment of its pathway.

reaction | equation | compartment | EC | gene rule | PMID
Glycerone-phosphate phospho-lyase | Glycerone-phosphate => Phosphate + H+ + 2-Oxopropanal | cytosol_0 | 4.2.3.3 | kb|g.244851.CDS.2112 | -
(S)-2-Methyl-3-oxopropanoyl-CoA carboxy-lyase | H+ + D-methylmalonyl-CoA => CO2 + Propionyl-CoA | cytosol_0 | 4.1.1.41, 4.1.1.94, 7.2.4.3 | ((kb|g.244851.CDS.2114) or (kb|g.244851.CDS.2416)) or (kb|g.244851.CDS.2031) | -
acetyl-CoA:phosphate acetyltransferase | Phosphate + H+ + Propionyl-CoA <=> CoA + Propionyl phosphate | cytosol_0 | 2.3.1.-, 2.3.1.222, 2.3.1.8 | kb|g.244851.CDS.629 | -
ATP:acetate phosphotransferase | ATP + H+ + Propionate <=> ADP + Propionyl phosphate | cytosol_0 | 2.7.2.1, 2.7.2.15 | kb|g.244851.CDS.464 | -
Acetyl-CoA:formate C-acetyltransferase | CoA + 2-Oxobutyrate <=> Formate + Propionyl-CoA | cytosol_0 | 2.3.1.-, 2.3.1.54 | (kb|g.244851.CDS.3646) or (kb|g.244851.CDS.540) | -
Propane-1,2-diol:NAD+ oxidoreductase | NAD + 1,2-Propanediol <=> NADH + H+ + L-Lactaldehyde | cytosol_0 | 1.1.1.77 | (kb|g.244851.CDS.1351) or (kb|g.244851.CDS.153) | -

Subsystem: Propanoate metabolism